470565.129 (emmamglass/ProbioticsAndWomensHealth): Porphyrin and chlorophyll metabolism
Organism: Prevotella histicola
13 reactions and 19 genes.
The model file names no subsystems; reactions are grouped by the subsystem or pathway that their identifiers have in BiGG, VMH, KEGG or MetaCyc, so a group may be only a fragment of its pathway.
The model names genes by KEGG entries, such as fpa:FPR_29210. These are probably homologs, not this organism's own genes.

- Cobalt-precorrin 5B + S-Adenosyl-L-methionine <-> Cobalt-precorrin 6 + S-Adenosyl-homocysteine + H+ in the cytosol. S-Adenosyl-L-Methionine:Cobalt-Precorrin-5B (C1)-Methyltransferase (EC 2.1.1.195), encoded by fpa:FPR_29210 or pth:PTH_0951.
- Precorrin 2 + S-Adenosyl-L-methionine <-> Precorrin 3A + S-Adenosyl-homocysteine + H+ in the cytosol. S-Adenosyl-L-methionine:precorrin-4 C20-methyltransferase (EC 2.1.1.130), encoded by cazo:G3A45_03430.
- Cobalt-precorrin 2 + S-Adenosyl-L-methionine <-> Cobalt-factor III + S-Adenosyl-homocysteine + H+ in the cytosol. S-adenosyl-L-methionine:cobalt-factor-II C20-methyltransferase (EC 2.1.1.151), encoded by cazo:G3A45_03430.
- Hydroxymethylbilane <-> UroporphyrinogenIII + H2O in the cytosol. Hydroxymethylbilane hydro-lyase(cyclizing) (EC 4.2.1.75), encoded by pje:CRM71_07745 or ial:IALB_0540.
- Dimethylbenzimidazole + Nicotinate ribonucleotide <-> Niacin + alpha-Ribazole 5'-phosphate + H+ in the cytosol. CobT (EC 2.4.2.21), encoded by haxi:HAALTHF_42550n or bpl:BURPS1106A_1037.
- 4 Fe2+ + O2 + 4 H+ <-> 4 fe3 + 2 H2O in the cytosol. Ferroxidase, Iron Ii:Oxygen Oxidoreductase (EC 1.16.3.1), encoded by amo:Anamo_0089 or bsol:FSW04_14200.
- Cobinamide + ATP <-> Adenosyl cobinamide + Triphosphate in the cytosol. ATP:cobinamide Cobeta-adenosyltransferase (EC 2.5.1.17), encoded by pmz:HMPREF0659_A5264.
- Cob(I)yrinate diamide + ATP <-> Adenosyl cobyrinate diamide + Triphosphate in the cytosol. ATP:cob(I)yrinic acid-a,c-diamide Cobeta-adenosyltransferase (EC 2.5.1.17), encoded by pmz:HMPREF0659_A5264.
- Cbl + ATP <-> Calomide + Triphosphate in the cytosol. Atp:Cob(I)Alamin Co-Beta-Adenosyltransferase (EC 2.5.1.17), encoded by pmz:HMPREF0659_A5264.
- CoproporphyrinogenIII + 2 S-Adenosyl-L-methionine <-> ProtoporphyrinogenIX + 2 5'-Deoxyadenosine + 2 CO2 + 2 L-Methionine in the cytosol. Coproporphyrinogen-Iii:S-Adenosyl-L-Methionine Oxidoreductase(Decarboxylating) (EC 1.3.98.3, 1.3.99.22), encoded by csr:Cspa_c34350 or pmz:HMPREF0659_A5198 or dys:G7050_03970.
- 3 O2 + 2 ProtoporphyrinogenIX <-> 6 H2O + 2 Protoporphyrin in the cytosol. Protoporphyrinogen Oxidase (Ppox) (EC 1.3.3.4), encoded by pje:CRM71_00825.
- Mg + Protoporphyrin + H2O + ATP <-> Mg-protoporphyrin IX + ADP + Phosphate + 3 H+ in the cytosol. Magnesium-protoporphyrin IX chelatase (EC 6.6.1.1), encoded by puf:UFO1_1909 or mka:MK0192 or elq:Ga0102493_111846 or paut:Pdca_14000.
- Co2+ + Sirohydrochlorin <-> 2 H+ + Cobalt-precorrin 2 in the cytosol. Anaerobic Cobalt Chelatase (EC 4.99.1.3), encoded by kal:KALB_1452.

Genes: fpa:FPR_29210, pth:PTH_0951, pje:CRM71_07745, ial:IALB_0540, haxi:HAALTHF_42550n, bpl:BURPS1106A_1037, cazo:G3A45_03430, puf:UFO1_1909, mka:MK0192, elq:Ga0102493_111846, paut:Pdca_14000, amo:Anamo_0089, bsol:FSW04_14200, pmz:HMPREF0659_A5264, csr:Cspa_c34350, pmz:HMPREF0659_A5198, dys:G7050_03970, pje:CRM71_00825, kal:KALB_1452